A KEGG organism pathway
Organism: Campylobacter jejuni subsp. jejuni R14 (Prokaryotes > Bacteria > Campylobacterota > Campylobacter)
Projected from a reference pathway through KEGG orthologs, so not all of it need apply to this organism.

Reaction sequence 1
Step 1: D-Fructose 6-phosphate + D-Glyceraldehyde 3-phosphate <=> D-Erythrose 4-phosphate + D-Xylulose 5-phosphate (R01067, EC 2.2.1.1). Catalysed by transketolase: H730_09550.
Step 2: D-Erythrose 4-phosphate + D-Fructose 6-phosphate <=> Sedoheptulose 7-phosphate + D-Glyceraldehyde 3-phosphate. Sedoheptulose 7-phosphate + D-Glyceraldehyde 3-phosphate <=> D-Erythrose 4-phosphate + D-Fructose 6-phosphate (R08575, EC 2.2.1.2). Catalysed by transaldolase: H730_01695.
Step 3: Sedoheptulose 7-phosphate + D-Glyceraldehyde 3-phosphate <=> D-Ribose 5-phosphate + D-Xylulose 5-phosphate (R01641, EC 2.2.1.1). Catalysed by transketolase: H730_09550.
Step 4: D-Xylulose 5-phosphate <=> D-Ribulose 5-phosphate. D-Ribulose 5-phosphate <=> D-Xylulose 5-phosphate (R01529, EC 5.1.3.1). Catalysed by ribulose-phosphate 3-epimerase: H730_02835.
Step 5: D-Ribulose 5-phosphate <=> D-Ribose 5-phosphate. D-Ribose 5-phosphate <=> D-Ribulose 5-phosphate (R01056, EC 5.3.1.6). Catalysed by ribose 5-phosphate isomerase B: H730_05500.

Reaction sequence 2
Step 1: Nitrate => Nitrite. Nitrite + Acceptor + H2O <=> Nitrate + Reduced acceptor (R00798, EC 1.7.99.-). Catalysed by nitrate reductase (cytochrome): H730_04775; nitrate reductase (cytochrome), electron transfer subunit: H730_04790. Alternatively: 2 Ferrocytochrome + Nitrate <=> 2 Ferricytochrome + Nitrite + H2O (R03071, EC 1.9.6.1). Catalysed by nitrate reductase (cytochrome): H730_04775.
Step 2: Nitrite <=> Ammonia. Ammonia + 2 H2O + 6 Ferricytochrome c <=> Nitrite + 6 Ferrocytochrome c + 6 H+ (R05712, EC 1.7.2.2). Catalysed by nitrite reductase (cytochrome c-552): H730_07735; cytochrome c nitrite reductase small subunit: H730_07740.

Reaction sequence 3
Step 1: Acetyl-CoA <=> Acetyl phosphate. Acetyl-CoA + Orthophosphate <=> CoA + Acetyl phosphate (R00230, EC 2.3.1.8). Catalysed by phosphate acetyltransferase: H730_04350.
Step 2: Acetyl phosphate <=> Acetate. ATP + Acetate <=> ADP + Acetyl phosphate (R00315, EC 2.7.2.1). Catalysed by acetate kinase: H730_04355.

Reaction sequence 4 (genes listed for only part of it)
Step 1: Acetyl-CoA <=> Pyruvate. 2 Reduced ferredoxin + Acetyl-CoA + CO2 + 2 H+ <=> 2 Oxidized ferredoxin + Pyruvate + CoA (R01196, EC 1.2.7.1, 1.2.7.11). Catalysed by 2-oxoglutarate/2-oxoacid ferredoxin oxidoreductase subunit alpha: oorA (H730_03555); 2-oxoglutarate/2-oxoacid ferredoxin oxidoreductase subunit beta: oorB (H730_03560); pyruvate-ferredoxin/flavodoxin oxidoreductase: H730_08675. Alternatively: Pyruvate + CoA + Oxidized flavodoxin <=> Acetyl-CoA + CO2 + Reduced flavodoxin (R10866, EC 1.2.8.1). Catalysed by pyruvate-ferredoxin/flavodoxin oxidoreductase: H730_08675.
Step 2: Pyruvate <=> Phosphoenolpyruvate. Reaction R00199 or R00206. No gene is listed for this step.
Step 3: Phosphoenolpyruvate <=> Oxaloacetate. Reaction R00345. No gene is listed for this step.
* Alternative to steps 2-3: Pyruvate <=> Oxaloacetate. ATP + Pyruvate + HCO3- <=> ADP + Orthophosphate + Oxaloacetate (R00344, EC 6.4.1.1). Catalysed by pyruvate carboxylase subunit A: H730_06155; pyruvate carboxylase subunit B: H730_05540.
Step 4: Oxaloacetate <=> (S)-Malate. (S)-Malate + NAD+ <=> Oxaloacetate + NADH + H+ (R00342, EC 1.1.1.37). Catalysed by malate dehydrogenase: H730_03535.
Step 5: (S)-Malate <=> Fumarate. (S)-Malate <=> Fumarate + H2O (R01082, EC 4.2.1.2). Catalysed by fumarate hydratase, class II: fumC (H730_07785).
Step 6: Fumarate <=> Succinate. Quinone + Succinate <=> Hydroquinone + Fumarate (R02164, EC 1.3.5.1). Catalysed by succinate dehydrogenase flavoprotein subunit: H730_02610; succinate dehydrogenase iron-sulfur subunit: H730_02765; succinate dehydrogenase cytochrome b subunit: H730_02770; succinate dehydrogenase iron-sulfur subunit: frdB (H730_02615); succinate dehydrogenase subunit C: H730_02605.
Step 7: Succinate <=> Succinyl-CoA. ATP + Succinate + CoA <=> ADP + Orthophosphate + Succinyl-CoA (R00405, EC 6.2.1.5). Catalysed by succinyl-CoA synthetase alpha subunit: H730_03545; succinyl-CoA synthetase beta subunit: sucC (H730_03540).
Step 8: Succinyl-CoA <=> 2-Oxoglutarate. 2 Reduced ferredoxin + Succinyl-CoA + CO2 + 2 H+ <=> 2 Oxidized ferredoxin + 2-Oxoglutarate + CoA (R01197, EC 1.2.7.11, 1.2.7.3). Catalysed by 2-oxoglutarate/2-oxoacid ferredoxin oxidoreductase subunit alpha: oorA; 2-oxoglutarate/2-oxoacid ferredoxin oxidoreductase subunit beta: oorB; 2-oxoglutarate ferredoxin oxidoreductase subunit delta: oorD (H730_03550); 2-oxoglutarate ferredoxin oxidoreductase subunit gamma: oorC (H730_03565).
Step 9: 2-Oxoglutarate <=> Isocitrate. Isocitrate + NADP+ <=> 2-Oxoglutarate + CO2 + NADPH + H+ (R00267, EC 1.1.1.42). Catalysed by isocitrate dehydrogenase: H730_03530.
Step 10: Isocitrate <=> cis-Aconitate. Isocitrate <=> cis-Aconitate + H2O (R01900, EC 4.2.1.3). Catalysed by aconitate hydratase 2 / 2-methylisocitrate dehydratase: H730_05055.
Step 11: cis-Aconitate <=> Citrate. Citrate <=> cis-Aconitate + H2O (R01325, EC 4.2.1.3). Catalysed by aconitate hydratase 2 / 2-methylisocitrate dehydratase: H730_05055.
Step 12: Citrate <=> (3S)-Citryl-CoA. Reaction R01322. No gene is listed for this step.
Step 13: (3S)-Citryl-CoA <=> Oxaloacetate + Acetyl-CoA. Reaction R00354. No gene is listed for this step.

Reaction sequence 5 (genes listed for only part of it)
Step 1: CO2 + D-Ribulose 1,5-bisphosphate <=> 3-Phospho-D-glycerate. Reaction R00024. No gene is listed for this step.
Step 2: 3-Phospho-D-glycerate <=> 3-Phospho-D-glyceroyl phosphate. ATP + 3-Phospho-D-glycerate <=> ADP + 3-Phospho-D-glyceroyl phosphate (R01512, EC 2.7.2.3). Catalysed by phosphoglycerate kinase: pgk (H730_07965).
Step 3: 3-Phospho-D-glyceroyl phosphate <=> D-Glyceraldehyde 3-phosphate. D-Glyceraldehyde 3-phosphate + Orthophosphate + NAD+ <=> 3-Phospho-D-glyceroyl phosphate + NADH + H+ (R01061, EC 1.2.1.12). Catalysed by glyceraldehyde 3-phosphate dehydrogenase (phosphorylating): H730_07970.
Step 4: D-Glyceraldehyde 3-phosphate <=> Glycerone phosphate (R01015, EC 5.3.1.1). Catalysed by triosephosphate isomerase (TIM): tpiA (H730_07960).
Step 5: D-Glyceraldehyde 3-phosphate + Glycerone phosphate <=> D-Fructose 1,6-bisphosphate. D-Fructose 1,6-bisphosphate <=> Glycerone phosphate + D-Glyceraldehyde 3-phosphate (R01068, EC 4.1.2.13). Catalysed by fructose-bisphosphate aldolase, class II: H730_03860.
Step 6: D-Fructose 1,6-bisphosphate <=> D-Fructose 6-phosphate. D-Fructose 1,6-bisphosphate + H2O <=> D-Fructose 6-phosphate + Orthophosphate (R00762, EC 3.1.3.11). Catalysed by fructose-1,6-bisphosphatase I: H730_05080.
Step 7: D-Fructose 6-phosphate + D-Glyceraldehyde 3-phosphate <=> D-Erythrose 4-phosphate + D-Xylulose 5-phosphate. Reaction R01067 (H730_09550), as in step 1 of reaction sequence 1.
Step 8: D-Erythrose 4-phosphate + Glycerone phosphate <=> Sedoheptulose 1,7-bisphosphate. Sedoheptulose 1,7-bisphosphate <=> Glycerone phosphate + D-Erythrose 4-phosphate (R01829, EC 4.1.2.13). Catalysed by fructose-bisphosphate aldolase, class II: H730_03860.
Step 9: From the product of step 7: D-Erythrose 4-phosphate + D-Fructose 6-phosphate <=> Sedoheptulose 7-phosphate + D-Glyceraldehyde 3-phosphate. Reaction R08575 (H730_01695), as in step 2 of reaction sequence 1.
Step 10: From the product of step 8: Sedoheptulose 1,7-bisphosphate <=> Sedoheptulose 7-phosphate. Reaction R01845. No gene is listed for this step.
Step 11: Sedoheptulose 7-phosphate + D-Glyceraldehyde 3-phosphate <=> D-Ribose 5-phosphate + D-Xylulose 5-phosphate. Reaction R01641 (H730_09550), as in step 3 of reaction sequence 1.
Step 12: D-Ribose 5-phosphate <=> D-Ribulose 5-phosphate. Reaction R01056 (H730_05500), as in step 5 of reaction sequence 1.
Step 13: From the product of step 11: D-Xylulose 5-phosphate <=> D-Ribulose 5-phosphate. Reaction R01529 (H730_02835), as in step 4 of reaction sequence 1.
Step 14: D-Ribulose 5-phosphate <=> D-Ribulose 1,5-bisphosphate. Reaction R01523. No gene is listed for this step.

Reaction sequence 6 (genes listed for only part of it)
Step 1: beta-D-Glucose 6-phosphate <=> D-Glucono-1,5-lactone 6-phosphate. Reaction R02736 or R10907. No gene is listed for this step.
Step 2: D-Glucono-1,5-lactone 6-phosphate <=> 6-Phospho-D-gluconate. Reaction R02035. No gene is listed for this step.
Step 3: 6-Phospho-D-gluconate <=> D-Ribulose 5-phosphate. Reaction R01528 or R10221. No gene is listed for this step.
Step 4: D-Ribulose 5-phosphate <=> D-Xylulose 5-phosphate. Reaction R01529 (H730_02835), as in step 4 of reaction sequence 1.
Step 5: From the product of step 3: D-Ribulose 5-phosphate <=> D-Ribose 5-phosphate. Reaction R01056 (H730_05500), as in step 5 of reaction sequence 1.
Step 6: D-Ribose 5-phosphate + D-Xylulose 5-phosphate <=> Sedoheptulose 7-phosphate + D-Glyceraldehyde 3-phosphate. Reaction R01641 (H730_09550), as in step 3 of reaction sequence 1.
Step 7: Sedoheptulose 7-phosphate + D-Glyceraldehyde 3-phosphate <=> D-Erythrose 4-phosphate + D-Fructose 6-phosphate. Reaction R08575 (H730_01695), as in step 2 of reaction sequence 1.
Step 8: D-Erythrose 4-phosphate + D-Xylulose 5-phosphate <=> D-Fructose 6-phosphate + D-Glyceraldehyde 3-phosphate. Reaction R01067 (H730_09550), as in step 1 of reaction sequence 1.
Step 9: D-Fructose 6-phosphate <=> alpha-D-Glucose 6-phosphate. alpha-D-Glucose 6-phosphate <=> D-Fructose 6-phosphate (R13199, EC 5.3.1.9). Catalysed by glucose-6-phosphate isomerase: H730_08965.
Step 10: alpha-D-Glucose 6-phosphate <=> beta-D-Glucose 6-phosphate (R02739, EC 5.3.1.9). Catalysed by glucose-6-phosphate isomerase: H730_08965.

Further reactions
* Acetyl-CoA <=> Malonyl-CoA. ATP + Acetyl-CoA + HCO3- <=> ADP + Orthophosphate + Malonyl-CoA (R00742, EC 6.4.1.2). Catalysed by acetyl-CoA carboxylase, biotin carboxylase subunit: H730_07400; acetyl-CoA carboxylase carboxyl transferase subunit alpha: H730_02790; acetyl-CoA carboxylase carboxyl transferase subunit beta: H730_00660; acetyl-CoA carboxylase biotin carboxyl carrier protein: H730_07405.
* 2-Hydroxymuconate <=> gamma-Oxalocrotonate (R03966, EC 5.3.2.6). Catalysed by 4-oxalocrotonate tautomerase: H730_01645.
* 2-Hydroxy-5-methyl-cis,cis-muconate <=> 2-Oxo-5-methyl-cis-muconate (R05389, EC 5.3.2.6). Catalysed by 4-oxalocrotonate tautomerase: H730_01645.
* Oxaloacetate + Acetyl-CoA <=> Citrate. Citrate + CoA <=> Acetyl-CoA + H2O + Oxaloacetate (R00351, EC 2.3.3.1). Catalysed by citrate synthase: H730_09715.
* Isocitrate <=> Oxalosuccinate. Isocitrate + NADP+ <=> Oxalosuccinate + NADPH + H+ (R01899, EC 1.1.1.42). Catalysed by isocitrate dehydrogenase: H730_03530.
* Oxalosuccinate <=> 2-Oxoglutarate. Oxalosuccinate <=> 2-Oxoglutarate + CO2 (R00268, EC 1.1.1.42). Catalysed by isocitrate dehydrogenase: H730_03530.
* 2-Oxoglutarate <=> L-Glutamate. L-Glutamate + NADP+ + H2O <=> 2-Oxoglutarate + Ammonia + NADPH + H+ (R00248, EC 1.4.1.13). Catalysed by glutamate synthase (NADPH) large chain: H730_00035; glutamate synthase (NADPH) small chain: gltD (H730_00040).
* L-Lysine <=> D-Lysine (R00460, EC 5.1.1.10). Catalysed by amino-acid racemase: H730_00450.
* Glycine <=> L-Serine. 5,10-Methylenetetrahydrofolate + Glycine + H2O <=> Tetrahydrofolate + L-Serine (R00945, EC 2.1.2.1). Catalysed by glycine hydroxymethyltransferase: H730_02575.
* 2-Phospho-D-glycerate <=> Phosphoenolpyruvate. 2-Phospho-D-glycerate <=> Phosphoenolpyruvate + H2O (R00658, EC 4.2.1.11). Catalysed by enolase 1/2/3: eno (H730_09680).
* Acetate <=> Acetyl-CoA. ATP + Acetate + CoA <=> AMP + Diphosphate + Acetyl-CoA (R00235, EC 6.2.1.1). Catalysed by acetyl-CoA synthetase: H730_08975.
* 10-Formyltetrahydrofolate <=> 5,10-Methenyltetrahydrofolate. 5,10-Methenyltetrahydrofolate + H2O <=> 10-Formyltetrahydrofolate + H+ (R01655, EC 3.5.4.9). Catalysed by methylenetetrahydrofolate dehydrogenase (NADP+) / methenyltetrahydrofolate cyclohydrolase: H730_05155.
* 5,10-Methenyltetrahydrofolate <=> 5,10-Methylenetetrahydrofolate. 5,10-Methylenetetrahydrofolate + NADP+ <=> 5,10-Methenyltetrahydrofolate + NADPH (R01220, EC 1.5.1.5). Catalysed by methylenetetrahydrofolate dehydrogenase (NADP+) / methenyltetrahydrofolate cyclohydrolase: H730_05155.
* 5,10-Methylenetetrahydrofolate <=> 5-Methyltetrahydrofolate. 5-Methyltetrahydrofolate + NAD+ <=> 5,10-Methylenetetrahydrofolate + NADH + H+ (R07168, EC 1.5.1.54). Catalysed by methylenetetrahydrofolate reductase (NADH): H730_06960.
* (2R)-3-Sulfolactate <=> 3-Sulfopyruvate. (2R)-3-Sulfolactate + NAD+ <=> 3-Sulfopyruvate + NADH + H+ (R07136, EC 1.1.1.37). Catalysed by malate dehydrogenase: H730_03535.
* L-Aspartate <=> 4-Phospho-L-aspartate. ATP + L-Aspartate <=> ADP + 4-Phospho-L-aspartate (R00480, EC 2.7.2.4). Catalysed by aspartate kinase: H730_03785.
* 4-Phospho-L-aspartate <=> L-Aspartate 4-semialdehyde. L-Aspartate 4-semialdehyde + Orthophosphate + NADP+ <=> 4-Phospho-L-aspartate + NADPH + H+ (R02291, EC 1.2.1.11). Catalysed by aspartate-semialdehyde dehydrogenase: H730_06080.
* D-Altronate <=> 2-Dehydro-3-deoxy-D-gluconate. D-Altronate <=> 2-Dehydro-3-deoxy-D-gluconate + H2O (R01540, EC 4.2.1.7). Catalysed by altronate dehydratase small subunit: H730_02990; altronate dehydratase large subunit: H730_02995.
* Oxaloacetate <=> Phosphoenolpyruvate. ATP + Oxaloacetate <=> ADP + Phosphoenolpyruvate + CO2 (R00341, EC 4.1.1.49). Catalysed by phosphoenolpyruvate carboxykinase (ATP): H730_05535.
* (S)-Malate <=> Pyruvate + CO2. (S)-Malate + NADP+ <=> Pyruvate + CO2 + NADPH + H+ (R00216, EC 1.1.1.40). Catalysed by malate dehydrogenase (oxaloacetate-decarboxylating)(NADP+): H730_07385.
* Sulfate <=> Adenylyl sulfate. ATP + Sulfate <=> Diphosphate + Adenylyl sulfate (R00529, EC 2.7.7.4). Catalysed by sulfate adenylyltransferase: H730_09360.
* (Z)-But-2-ene-1,2,3-tricarboxylate <=> (2S,3R)-3-Hydroxybutane-1,2,3-tricarboxylate. (2S,3R)-3-Hydroxybutane-1,2,3-tricarboxylate <=> (Z)-But-2-ene-1,2,3-tricarboxylate + H2O (R04425, EC 4.2.1.99). Catalysed by aconitate hydratase 2 / 2-methylisocitrate dehydratase: H730_05055.
* (S)-Malate <=> Oxaloacetate. (S)-Malate + Quinone <=> Oxaloacetate + Hydroquinone (R00361, EC 1.1.5.4). Catalysed by malate dehydrogenase (quinone): H730_02530.
* Glycolaldehyde <=> Glycolate. Glycolaldehyde + NAD+ + H2O <=> Glycolate + NADH + H+ (R01333, EC 1.2.1.21). Catalysed by lactaldehyde dehydrogenase / glycolaldehyde dehydrogenase: H730_03025.
* Glycolate <=> Glyoxylate. Glycolate + Oxygen <=> Glyoxylate + Hydrogen peroxide (R00475, EC 1.1.3.15). Catalysed by glycolate dehydrogenase FAD-linked subunit: H730_07015; glycolate dehydrogenase iron-sulfur subunit: H730_05835.
* Glycolate <=> Glyoxylate. Glycolate + Acceptor <=> Glyoxylate + Reduced acceptor (R00476, EC 1.1.99.14). Catalysed by glycolate dehydrogenase FAD-linked subunit: H730_07015; glycolate dehydrogenase iron-sulfur subunit: H730_05835.
* Pyruvate <=> Phosphoenolpyruvate. ATP + Pyruvate <=> ADP + Phosphoenolpyruvate (R00200, EC 2.7.1.40). Catalysed by pyruvate kinase: H730_02525.
* L-Glutamate <=> L-Glutamine. 2 L-Glutamate + NADP+ <=> L-Glutamine + 2-Oxoglutarate + NADPH + H+ (R00114, EC 1.4.1.13). Catalysed by glutamate synthase (NADPH) large chain: H730_00035; glutamate synthase (NADPH) small chain: gltD.
* L-Glutamate <=> L-Glutamyl-tRNA(Glu). tRNA(Glu) + L-Glutamate + ATP <=> L-Glutamyl-tRNA(Glu) + Diphosphate + AMP (R05578, EC 6.1.1.17). Catalysed by glutamyl-tRNA synthetase: H730_05105, gltX (H730_07390).
* L-Glutamyl-tRNA(Glu) <=> (S)-4-Amino-5-oxopentanoate. L-Glutamyl-tRNA(Glu) + NADPH + H+ <=> (S)-4-Amino-5-oxopentanoate + tRNA(Glu) + NADP+ (R04109, EC 1.2.1.70). Catalysed by glutamyl-tRNA reductase: hemA (H730_03585).
* (S)-4-Amino-5-oxopentanoate <=> 5-Aminolevulinate. 5-Aminolevulinate <=> (S)-4-Amino-5-oxopentanoate (R02272, EC 5.4.3.8). Catalysed by glutamate-1-semialdehyde 2,1-aminomutase: H730_05145.
* 5-Aminolevulinate <=> Porphobilinogen. 2 5-Aminolevulinate <=> Porphobilinogen + 2 H2O (R00036, EC 4.2.1.24). Catalysed by porphobilinogen synthase: H730_05855.
* Porphobilinogen <=> Hydroxymethylbilane. 4 Porphobilinogen + H2O <=> Hydroxymethylbilane + 4 Ammonia (R00084, EC 2.5.1.61). Catalysed by hydroxymethylbilane synthase: hemC (H730_03600).
* Hydroxymethylbilane <=> Uroporphyrinogen III. Hydroxymethylbilane <=> Uroporphyrinogen III + H2O (R03165, EC 4.2.1.75). Catalysed by uroporphyrinogen-III synthase: hemD (H730_06370).
* 3-Phospho-D-glycerate <=> 3-Phosphonooxypyruvate. 3-Phospho-D-glycerate + NAD+ <=> 3-Phosphonooxypyruvate + NADH + H+ (R01513, EC 1.1.1.95). Catalysed by D-3-phosphoglycerate dehydrogenase / 2-oxoglutarate reductase: H730_05335.
* D-Ribose 5-phosphate <=> 5-Phospho-alpha-D-ribose 1-diphosphate. ATP + D-Ribose 5-phosphate <=> AMP + 5-Phospho-alpha-D-ribose 1-diphosphate (R01049, EC 2.7.6.1). Catalysed by ribose-phosphate pyrophosphokinase: H730_05465.
* L-Serine <=> O-Acetyl-L-serine. L-Serine + Acetyl-CoA <=> O-Acetyl-L-serine + CoA (R00586, EC 2.3.1.30). Catalysed by serine O-acetyltransferase: H730_04680.
* Hydrogen sulfide + O-Acetyl-L-serine <=> Acetate + L-Cysteine. O-Acetyl-L-serine + Hydrogen sulfide <=> L-Cysteine + Acetate (R00897, EC 2.5.1.47). Catalysed by cysteine synthase: H730_05435.
* L-Serine <=> 5,10-Methylenetetrahydromethanopterin. L-Serine + 5,6,7,8-Tetrahydromethanopterin <=> 5,10-Methylenetetrahydromethanopterin + Glycine + H2O (R09099, EC 2.1.2.1). Catalysed by glycine hydroxymethyltransferase: H730_02575.
* 2-Phospho-D-glycerate <=> 3-Phospho-D-glycerate (R01518, EC 5.4.2.12). Catalysed by 2,3-bisphosphoglycerate-independent phosphoglycerate mutase: H730_02745.
* alpha-D-Glucose 6-phosphate <=> beta-D-Fructose 6-phosphate (R02740, EC 5.3.1.9). Catalysed by glucose-6-phosphate isomerase: H730_08965.
* 4-Hydroxybenzoate <=> Phenol. 4-Hydroxybenzoate <=> Phenol + CO2 (R01238, EC 4.1.1.61). Catalysed by flavin prenyltransferase: H730_04705; vanillate/4-hydroxybenzoate decarboxylase subunit D: H730_01070, H730_02085.
* Formate <=> CO2. Formate + NAD+ <=> H+ + CO2 + NADH (R00519, EC 1.17.1.9). Catalysed by formate dehydrogenase major subunit: H730_08845, H730_08850; formate dehydrogenase iron-sulfur subunit: H730_08840; formate dehydrogenase subunit gamma: H730_08835.
* D-Gluconic acid <=> 2-Keto-D-gluconic acid. D-Gluconic acid + FAD <=> 2-Keto-D-gluconic acid + FADH2 (R01741, EC 1.1.99.3). Catalysed by gluconate 2-dehydrogenase alpha chain: H730_02640; gluconate 2-dehydrogenase gamma chain: H730_02635.
* L-Aspartate 4-semialdehyde <=> (2S,4S)-4-Hydroxy-2,3,4,5-tetrahydrodipicolinate. L-Aspartate 4-semialdehyde + Pyruvate <=> (2S,4S)-4-Hydroxy-2,3,4,5-tetrahydrodipicolinate + H2O (R10147, EC 4.3.3.7). Catalysed by 4-hydroxy-tetrahydrodipicolinate synthase: H730_04930.
* 5-Hydroxyisourate <=> 5-Hydroxy-2-oxo-4-ureido-2,5-dihydro-1H-imidazole-5-carboxylate. 5-Hydroxyisourate + H2O <=> 5-Hydroxy-2-oxo-4-ureido-2,5-dihydro-1H-imidazole-5-carboxylate (R06601, EC 3.5.2.17). Catalysed by 5-hydroxyisourate hydrolase: H730_04485.
* Ammonia <=> L-Glutamine. ATP + L-Glutamate + Ammonia <=> ADP + Orthophosphate + L-Glutamine (R00253, EC 6.3.1.2). Catalysed by glutamine synthetase: H730_04405.
* 3'-Phosphoadenylyl sulfate <=> Adenylyl sulfate. 3'-Phosphoadenylyl sulfate + H2O <=> Adenylyl sulfate + Orthophosphate (R00508, EC 3.1.3.7). Catalysed by 3'(2'), 5'-bisphosphate nucleotidase: H730_09710.
* D-Glucose 1-phosphate <=> UDP-glucose. UTP + D-Glucose 1-phosphate <=> Diphosphate + UDP-glucose (R00289, EC 2.7.7.9). Catalysed by UTP--glucose-1-phosphate uridylyltransferase: H730_08970.
* O-Phospho-L-serine <=> L-Serine. O-Phospho-L-serine + H2O <=> L-Serine + Orthophosphate (R00582, EC 3.1.3.3). Catalysed by phosphoserine phosphatase: H730_01700.
* Ethanol <=> Acetaldehyde. Ethanol + NADP+ <=> Acetaldehyde + NADPH + H+ (R00746, EC 1.1.1.2). Catalysed by alcohol dehydrogenase (NADP+): H730_09035.
* D-Fructose 1-phosphate <=> Glycerone phosphate. D-Fructose 1-phosphate <=> Glycerone phosphate + D-Glyceraldehyde (R02568, EC 4.1.2.13). Catalysed by fructose-bisphosphate aldolase, class II: H730_03860.
* D-Glucose 1-phosphate <=> alpha-D-Glucose 6-phosphate (R00959, EC 5.4.2.2). Catalysed by phosphomannomutase / phosphoglucomutase: H730_07990.
* L-Homoserine <=> O-Phospho-L-homoserine. ATP + L-Homoserine <=> ADP + O-Phospho-L-homoserine (R01771, EC 2.7.1.39). Catalysed by homoserine kinase: H730_00695.
* O-Phospho-L-homoserine <=> L-Threonine. O-Phospho-L-homoserine + H2O <=> L-Threonine + Orthophosphate (R01466, EC 4.2.3.1). Catalysed by threonine synthase: H730_04960.
* L-Homoserine <=> L-Aspartate 4-semialdehyde. L-Homoserine + NAD+ <=> L-Aspartate 4-semialdehyde + NADH + H+ (R01773, EC 1.1.1.3). Catalysed by homoserine dehydrogenase: H730_00795.
* L-Homoserine <=> L-Aspartate 4-semialdehyde. L-Homoserine + NADP+ <=> L-Aspartate 4-semialdehyde + NADPH + H+ (R01775, EC 1.1.1.3). Catalysed by homoserine dehydrogenase: H730_00795.
* L-Homoserine <=> O-Succinyl-L-homoserine. Succinyl-CoA + L-Homoserine <=> CoA + O-Succinyl-L-homoserine (R01777, EC 2.3.1.46). Catalysed by homoserine O-succinyltransferase/O-acetyltransferase: H730_09970.
* (S)-Lactaldehyde <=> (S)-Lactate. (S)-Lactaldehyde + NAD+ + H2O <=> (S)-Lactate + NADH + H+ (R01446, EC 1.2.1.22). Catalysed by lactaldehyde dehydrogenase / glycolaldehyde dehydrogenase: H730_03025.
* (S)-Lactate <=> Pyruvate. (S)-Lactate + NAD+ <=> Pyruvate + NADH + H+ (R00703, EC 1.1.1.27). Catalysed by L-lactate dehydrogenase: H730_06775.
* N-Succinyl-LL-2,6-diaminoheptanedioate <=> LL-2,6-Diaminoheptanedioate. N-Succinyl-LL-2,6-diaminoheptanedioate + H2O <=> Succinate + LL-2,6-Diaminoheptanedioate (R02734, EC 3.5.1.18). Catalysed by succinyl-diaminopimelate desuccinylase: H730_06215.
* LL-2,6-Diaminoheptanedioate <=> meso-2,6-Diaminoheptanedioate (R02735, EC 5.1.1.7). Catalysed by diaminopimelate epimerase: dapF (H730_08945).
* meso-2,6-Diaminoheptanedioate <=> L-Lysine. meso-2,6-Diaminoheptanedioate <=> L-Lysine + CO2 (R00451, EC 4.1.1.20). Catalysed by diaminopimelate decarboxylase: H730_01850.
* D-Allose 6-phosphate <=> D-Allulose 6-phosphate (R09030, EC 5.3.1.6). Catalysed by ribose 5-phosphate isomerase B: H730_05500.
* O-Phospho-L-serine <=> 3-Phosphonooxypyruvate. O-Phospho-L-serine + 2-Oxoglutarate <=> 3-Phosphonooxypyruvate + L-Glutamate (R04173, EC 2.6.1.52). Catalysed by phosphoserine aminotransferase: H730_02180.
* 2,3,4,5-Tetrahydrodipicolinate <=> (2S,4S)-4-Hydroxy-2,3,4,5-tetrahydrodipicolinate. 2,3,4,5-Tetrahydrodipicolinate + NAD+ + H2O <=> (2S,4S)-4-Hydroxy-2,3,4,5-tetrahydrodipicolinate + NADH + H+ (R04198, EC 1.17.1.8). Catalysed by 4-hydroxy-tetrahydrodipicolinate reductase: H730_01300.
* 2,3,4,5-Tetrahydrodipicolinate <=> (2S,4S)-4-Hydroxy-2,3,4,5-tetrahydrodipicolinate. 2,3,4,5-Tetrahydrodipicolinate + NADP+ + H2O <=> (2S,4S)-4-Hydroxy-2,3,4,5-tetrahydrodipicolinate + NADPH + H+ (R04199, EC 1.17.1.8). Catalysed by 4-hydroxy-tetrahydrodipicolinate reductase: H730_01300.
* 2,3,4,5-Tetrahydrodipicolinate <=> N-Succinyl-2-L-amino-6-oxoheptanedioate. Succinyl-CoA + 2,3,4,5-Tetrahydrodipicolinate + H2O <=> CoA + N-Succinyl-2-L-amino-6-oxoheptanedioate (R04365, EC 2.3.1.117). Catalysed by 2,3,4,5-tetrahydropyridine-2,6-dicarboxylate N-succinyltransferase: H730_09340.
* N-Succinyl-LL-2,6-diaminoheptanedioate <=> N-Succinyl-2-L-amino-6-oxoheptanedioate. N-Succinyl-LL-2,6-diaminoheptanedioate + 2-Oxoglutarate <=> N-Succinyl-2-L-amino-6-oxoheptanedioate + L-Glutamate (R04475, EC 2.6.1.17). Catalysed by acetylornithine/N-succinyldiaminopimelate aminotransferase: H730_01430.
* Phenylacetonitrile <=> Phenylacetic acid. Phenylacetonitrile + 2 H2O <=> Phenylacetic acid + Ammonia (R07855, EC 3.5.5.1). Catalysed by nitrilase: H730_06255.
* Benzonitrile <=> Benzoate. Benzonitrile + 2 H2O <=> Benzoate + Ammonia (R05591, EC 3.5.5.1). Catalysed by nitrilase: H730_06255.
* 2-Dehydro-3-deoxy-L-fuconate <=> (S)-Lactaldehyde. 2-Dehydro-3-deoxy-L-fuconate <=> Pyruvate + (S)-Lactaldehyde (R13181, EC 4.1.2.64). Catalysed by 2-dehydro-3-deoxy-L-fuconate aldolase: H730_02985.
* beta-L-Fucopyranose <=> L-Fucono-1,5-lactone. beta-L-Fucopyranose + NADP+ <=> L-Fucono-1,5-lactone + NADPH + H+ (R13105, EC 1.1.1.435). Catalysed by L-fucose dehydrogenase: H730_03005.

The pathway described above: Microbial metabolism in diverse environments - Campylobacter jejuni subsp. jejuni R14
KEGG pathway cjer01120
Class: Pathway map

Modules complete in this genome
* Pentose phosphate pathway, non-oxidative phase, fructose-6P => ribose-5P (M00007)
* Dissimilatory nitrate reduction, nitrate => ammonia (M00530)
* Phosphate acetyltransferase-acetate kinase pathway, acetyl-CoA => acetate (M00579)

Related pathways
* Glycolysis / Gluconeogenesis; Citrate cycle (TCA cycle); Pentose phosphate pathway; Fructose and mannose metabolism; Purine metabolism; Glycine, serine and threonine metabolism; Lysine biosynthesis; Tyrosine metabolism; Phenylalanine metabolism; Inositol phosphate metabolism; Pyruvate metabolism; Aminobenzoate degradation; Glyoxylate and dicarboxylate metabolism; Methane metabolism; Carbon fixation by Calvin cycle; Other carbon fixation pathways; Vitamin B6 metabolism; Nicotinate and nicotinamide metabolism; Nitrogen metabolism; Sulfur metabolism
